One subsystem of SRR9205930.asm1 (Gibbons-Lab/2021_microbiome_course_data), a genome-scale metabolic model of an organism or community that the file does not name: 4 reactions and 3 genes.
The model file names no subsystems; reactions are grouped by the subsystem or pathway that their identifiers have in BiGG, VMH, KEGG or MetaCyc, so a group may be only a fragment of its pathway.

1. Se-Adenosylselenohomocysteine hydrolase, EC 3.3.1.1
   H2O + Se-Adenosylselenohomocysteine => Adenosine + Selenohomocysteine  (cytosol)
   Genes: k141_62_135

2. Se-Adenosylselenohomocysteine hydrolase, EC 3.3.1.1
   H2O + Se-Adenosylselenohomocysteine <=> Adenosine + Selenohomocysteine  (cytosol)
   Genes: k141_62_135

3. O3-Acetyl-L-serine acetate-lyase (adding hydrogen sulfide), cytosol, EC 2.5.1.47
   O-Acetyl-L-serine + Selenide => Acetate + Selenocysteine  (cytosol)
   Genes: k141_21_123

4. Selenocysteine lyase (nadph)
   NADPH + Selenocysteine => L-Alanine + NADP+ + Selenide  (cytosol)
   Genes: k141_11_40

Subsystem: Selenoamino acid metabolism